One subsystem of Path2Models BMID000000140406, a genome-scale metabolic model of Micavibrio aeruginosavorus (strain ARL-13): 25 reactions and 32 genes.
The model assigns no subsystems; reactions are grouped by the KEGG pathway of their KEGG reaction, so a group may be only a fragment of its pathway. Arrows are two-way because the pipeline did not curate directions.

1. oxalosuccinate carboxy-lyase (2-oxoglutarate-forming), EC 1.1.1.41, 1.1.1.42, 4.1.1.-
   H(+) + oxalatosuccinate(3-) <-> CO(2) + 2-oxoglutarate  (intracellular)
   Genes: MICA_1825 or MICA_351 or MetaCyc_GJBW_1824_MONOMER or MetaCyc_GJBW_351_MONOMER
   KEGG R00268

2. R00621, EC 1.2.4.2
   2 H(+) + 2-oxoglutarate + Thiamine diphosphate <-> CO(2) + 3-Carboxy-1-hydroxypropyl-ThPP  (intracellular)
   Genes: MICA_654 or MICA_1293 or MICA_658 or MICA_663
   KEGG R00621

3. R03316, EC 1.2.4.2
   [Dihydrolipoyllysine-residue succinyltransferase] S-succinyldihydrolipoyllysine + Thiamine diphosphate <-> 3-Carboxy-1-hydroxypropyl-ThPP + Enzyme N6-(lipoyl)lysine  (intracellular)
   Genes: MICA_654 or MICA_1293 or MICA_658 or MICA_663
   KEGG R03316

4. R03270, EC 1.2.4.1
   H(+) + [Dihydrolipoyllysine-residue acetyltransferase] S-acetyldihydrolipoyllysine + Thiamine diphosphate <-> 2-Hydroxyethyl-ThPP + Enzyme N6-(lipoyl)lysine  (intracellular)
   Genes: MICA_1304 or MICA_1305 or MICA_1293 or MICA_1302 or MICA_1996 or MICA_663
   KEGG R03270

5. pyruvate:thiamin diphosphate acetaldehydetransferase (decarboxylating), EC 1.2.4.1, 2.2.1.6, 4.1.1.1
   H(+) + H(+) + pyruvate + Thiamine diphosphate <-> CO(2) + 2-Hydroxyethyl-ThPP  (intracellular)
   Genes: MICA_1304 or MICA_1305 or MICA_791 or MICA_1293 or MICA_1302 or MICA_1996 or MICA_663 or MetaCyc_GJBW_1304_MONOMER
   KEGG R00014

6. pyruvate:ferredoxin 2-oxidoreductase (CoA-acetylating), EC 1.2.7.-, 1.2.7.1
   H(+) + CO(2) + reduced ferredoxin + acetyl-CoA(4-) <-> CoA + oxidized ferredoxin + pyruvate  (intracellular)
   Genes: MICA_1293 or MICA_1302 or MICA_1304 or MICA_1305 or MICA_1996 or MICA_663 or MetaCyc_GJBW_892_MONOMER
   KEGG R01196

7. 2-oxoglutarate:ferredoxin oxidoreductase (decarboxylating), EC 1.2.7.3
   2 H(+) + CO(2) + 2 reduced ferredoxin + succinyl-CoA(5-) <-> CoA + 2 oxidized ferredoxin + 2-oxoglutarate  (intracellular)
   Genes: MICA_1293 or MICA_654 or MICA_658 or MICA_663
   KEGG R01197

8. Isocitrate:NAD+ oxidoreductase (decarboxylating), EC 1.1.1.286, 1.1.1.41
   NAD(+) + isocitrate(3-) <-> NADH(2-) + CO(2) + 2-oxoglutarate  (intracellular)
   Genes: MICA_1825 or MICA_351
   KEGG R00709

9. ATP:oxaloacetate carboxy-lyase (transphosphorylating;phosphoenolpyruvate-forming), EC 4.1.1.49
   CO(2) + ADP + phosphoenolpyruvate <-> ATP + oxaloacetate  (intracellular)
   Genes: MICA_1242
   KEGG R00341

10. acetyl-CoA:oxaloacetate C-acetyltransferase (thioester-hydrolysing), EC 2.3.3.1, 2.3.3.3, 4.1.3.7
   H2O + acetyl-CoA(4-) + oxaloacetate <-> H(+) + CoA + citrate  (intracellular)
   Genes: MICA_1324 or MetaCyc_GJBW_868_MONOMER or MetaCyc_GJBW_1323_MONOMER
   KEGG R00351

11. citrate hydro-lyase (cis-aconitate-forming), EC 4.2.1.3, 4.2.1.4
   H2O + cis-aconitate(3-) <-> citrate  (intracellular)
   Genes: MICA_1807 or MetaCyc_GJBW_1806_MONOMER
   KEGG R01325

12. acetyl-CoA:oxaloacetate C-acetyltransferase [(pro-S)-carboxymethyl-forming, ADP-phosphorylating], EC 2.3.3.8, 4.1.3.6
   CoA + citrate + ATP <-> acetyl-CoA(4-) + oxaloacetate + ADP + phosphate  (intracellular)
   Genes: MICA_1324
   KEGG R00352

13. acetyl-CoA:enzyme N6-(dihydrolipoyl)lysine S-acetyltransferase, EC 2.3.1.12
   dihydrolipoylprotein + acetyl-CoA(4-) <-> CoA + [Dihydrolipoyllysine-residue acetyltransferase] S-acetyldihydrolipoyllysine  (intracellular)
   Genes: MICA_1302 or MICA_1996 or MICA_1293 or MICA_1304 or MICA_1305 or MICA_663
   KEGG R02569

14. (S)-malate:NAD+ oxidoreductase, EC 1.1.1.299, 1.1.1.37, 1.1.1.38
   H(+) + NADH(2-) + oxaloacetate <-> NAD(+) + (S)-malate  (intracellular)
   Genes: MICA_643 or MetaCyc_GJBW_643_MONOMER
   KEGG R00342

15. (S)-malate hydro-lyase (fumarate-forming), EC 4.2.1.2
   H2O + fumarate(2-) <-> (S)-malate  (intracellular)
   Genes: MICA_967 or MetaCyc_GJBW_967_MONOMER
   KEGG R01082

16. enzyme N6-(dihydrolipoyl)lysine:NAD+ oxidoreductase, EC 1.8.1.4
   H(+) + NADH(2-) + Enzyme N6-(lipoyl)lysine <-> dihydrolipoylprotein + NAD(+)  (intracellular)
   Genes: MICA_1293 or MICA_663 or MICA_654 or MICA_658 or MICA_1997 or MICA_1302 or MICA_1304 or MICA_1305 or MICA_1996
   KEGG R07618

17. succinyl-CoA:enzyme N6-(dihydrolipoyl)lysine S-succinyltransferase, EC 2.3.1.61
   dihydrolipoylprotein + succinyl-CoA(5-) <-> CoA + [Dihydrolipoyllysine-residue succinyltransferase] S-succinyldihydrolipoyllysine  (intracellular)
   Genes: MICA_658 or MICA_1293 or MICA_654 or MICA_663
   KEGG R02570

18. GTP:oxaloacetate carboxy-lyase (adding GTP;phosphoenolpyruvate-forming), EC 4.1.1.32
   H(+) + oxaloacetate + GTP <-> CO(2) + GDP(2-) + phosphoenolpyruvate  (intracellular)
   Genes: MICA_1242
   KEGG R00431

19. ITP:oxaloacetate carboxy-lyase (adding ITP; phosphoenolpyruvate-forming), EC 4.1.1.32, 4.1.1.49
   H(+) + CO(2) + phosphoenolpyruvate + IDP <-> ITP(3-) + oxaloacetate  (intracellular)
   Genes: MICA_1242
   KEGG R00726

20. Succinate:CoA ligase (IDP-forming), EC 6.2.1.4
   H(+) + phosphate + IDP + succinyl-CoA(5-) <-> CoA + succinate(2-) + ITP(3-)  (intracellular)
   Genes: MICA_649 or MICA_651
   KEGG R00727

21. Succinate:CoA ligase (ADP-forming), EC 6.2.1.4, 6.2.1.5
   ADP + phosphate + succinyl-CoA(5-) <-> CoA + succinate(2-) + ATP  (intracellular)
   Genes: MICA_649 or MICA_651
   KEGG R00405

22. Succinate:CoA ligase (GDP-forming), EC 6.2.1.4
   H(+) + CoA + succinate(2-) + GTP <-> GDP(2-) + phosphate + succinyl-CoA(5-)  (intracellular)
   Genes: MICA_649 or MICA_651
   KEGG R00432

23. Succinate:ubiquinone oxidoreductase, EC 1.3.5.1
   succinate(2-) + Ubiquinone <-> Ubiquinol + fumarate(2-)  (intracellular)
   Genes: MICA_1919 or MICA_1923 or MICA_1924 or MICA_1925
   KEGG R02164

24. Isocitrate:NADP+ oxidoreductase, EC 1.1.1.42
   H(+) + oxalatosuccinate(3-) + NADPH <-> NADP(+) + isocitrate(3-)  (intracellular)
   Genes: MICA_1825 or MICA_351
   KEGG R01899

25. isocitrate hydro-lyase (cis-aconitate-forming), EC 4.2.1.3
   H2O + cis-aconitate(3-) <-> isocitrate(3-)  (intracellular)
   Genes: MICA_1807
   KEGG R01900

Genes: MICA_1304, MICA_1305, MICA_791, MICA_1293, MICA_1302, MICA_1996, MICA_663, MetaCyc_GJBW_1304_MONOMER, MICA_654, MICA_658, MICA_1997, MICA_649, MICA_651, MICA_1825, MICA_351, MetaCyc_GJBW_1824_MONOMER, MetaCyc_GJBW_351_MONOMER, MICA_967, MetaCyc_GJBW_967_MONOMER, MICA_1807, MetaCyc_GJBW_1806_MONOMER, MICA_1324, MetaCyc_GJBW_868_MONOMER, MetaCyc_GJBW_1323_MONOMER, MICA_643, MetaCyc_GJBW_643_MONOMER, MetaCyc_GJBW_892_MONOMER, MICA_1242, MICA_1919, MICA_1923, MICA_1924, MICA_1925

Subsystem: Citrate cycle (TCA cycle)